Base excision repair - Chlamydia trachomatis L2b/Ams2
KEGG pathway ctla03410
Organism: Chlamydia trachomatis L2b/Ams2 (Prokaryotes > Bacteria > Chlamydiota > Chlamydia)
Projected from a reference pathway through KEGG orthologs, so not all of it need apply to this organism.
Class: Genetic Information Processing > Replication and repair

[Genes]
  L2BAMS2_00736: endonuclease III [K10773; EC 3.2.2.-, 4.2.99.18]
  L2BAMS2_00637: uracil-DNA glycosylase [K03648; EC 3.2.2.27]
  L2BAMS2_00108: adenine DNA glycosylase [K03575; EC 3.2.2.31]
  L2BAMS2_00655: endonuclease IV [K01151; EC 3.1.21.2]
  L2BAMS2_00466: ssDNA exonuclease RecJ [K07462; EC 3.1.-.-]
  L2BAMS2_00150: NAD-dependent DNA ligase LigA [K01972; EC 6.5.1.2]
